One subsystem of Eubacterium_biforme (ChildrenGutMicrobialGEMs), a genome-scale metabolic model of an organism that the file does not name: 12 reactions.

1. L-Homoserine:NADP+ oxidoreductase, EC 1.1.1.3
   NADP + L-Homoserine <-> H+ + L-Aspartate4-semialdehyde + NADPH  (cytosol)

2. L-Homoserine:NAD+ oxidoreductase, EC 1.1.1.3
   NAD + L-Homoserine <-> H+ + NADH + L-Aspartate4-semialdehyde  (cytosol)

3. 3-Phosphoserine:2-oxoglutarate aminotransferase, EC 2.6.1.52
   2-Oxoglutarate + phosphoserine <-> L-Glutamate + 3-Phosphonooxypyruvate  (cytosol)

4. 3-Phospho-D-glycerate:NAD+ 2-oxidoreductase, EC 1.1.1.95
   NAD + 3-Phosphoglycerate <-> H+ + NADH + 3-Phosphonooxypyruvate  (cytosol)

5. ATP:L-homoserine O-phosphotransferase, EC 2.7.1.39
   ATP + L-Homoserine <-> ADP + O-Phospho-L-homoserine  (cytosol)

6. O-Phospho-L-homoserine phospho-lyase (adding water), EC 4.2.3.1
   H2O + O-Phospho-L-homoserine -> L-Threonine + H+ + Phosphate  (cytosol)

7. L-Threonine acetaldehyde-lyase, EC 4.1.2.5
   L-Threonine <-> Acetaldehyde + Glycine  (cytosol)

8. Succinyl-CoA:glycine C-succinyl-transferase(decarboxylating), EC 2.3.1.37
   Glycine + H+ + Succinyl-CoA -> CO2 + CoA + 5-Aminolevulinate  (cytosol)
   Genes: unknown gene

9. L-serine ammonia-lyase, EC 4.2.1.13
   L-Serine <-> Pyruvate + NH3  (cytosol)

10. ATP:L-aspartate 4-phosphotransferase, EC 2.7.2.4
   H+ + ATP + L-Aspartate <-> ADP + 4-Phospho-L-aspartate  (cytosol)

11. L-Aspartate-4-semialdehyde:NADP+ oxidoreductase (phosphorylating), EC 1.2.1.11
   NADPH + 4-Phospho-L-aspartate -> Phosphate + NADP + L-Aspartate4-semialdehyde  (cytosol)

12. ATP:(R)-glycerate 3-phosphotransferase, EC 2.7.1.31
   ATP + Glycerate <-> ADP + 3-Phosphoglycerate  (cytosol)

Subsystem: Glycine, serine and threonine metabolism